Tyrosine metabolism in Streptococcus pneumoniae GA41317
Subsystem of AGORA2 Streptococcus pneumoniae GA41317, a genome-scale metabolic model of Streptococcus pneumoniae GA41317, version 2.01. It holds 3 reactions and 4 genes.

reaction | equation | compartment | EC | gene rule | PMID
PPND: prephenate dehydrogenase | NAD+ + Prephenate -> 3-(4-hydroxyphenyl)pyruvate + CO2 + NADH | cytosol | 1.3.1.12 | 760810.3.1365_15.peg | -
TYRTA: Tyrosine Transaminase | 2-Oxoglutarate + L-tyrosine <-> 3-(4-hydroxyphenyl)pyruvate + L-glutamate | cytosol | 2.6.1.1, 2.6.1.5, 2.6.1.57, 2.6.1.9 | 760810.3.1536_21.peg or 760810.3.68_18.peg | -
PPND2: PrephenateNADP+ oxidoreductase(decarboxylating) | NADP+ + Prephenate -> 3-(4-hydroxyphenyl)pyruvate + CO2 + NADPH | cytosol | 1.3.1.13 | SPAR69_RS09785 | -

Genes: 760810.3.1365_15.peg, SPAR69_RS09785, 760810.3.1536_21.peg, 760810.3.68_18.peg